Oxidative phosphorylation in an organism or community that the file does not name
Subsystem of RECON4_modified (SysBioChalmers/EnzymeConstrained_humanModels), a genome-scale metabolic model of an organism or community that the file does not name. It holds 15 reactions and 281 genes.

reaction | equation | compartment | EC | gene rule | PMID
HMR_3975 | H2O + PPi → 2 Pi | endoplasmic reticulum | 3.6.1.1 | LHPP or PPA2 or PRUNE1 or PPA1 | -
HMR_3977 | H2O + PPi → 2 Pi | cytosol | 3.6.1.1 | LHPP or PPA2 or PRUNE1 or PPA1 | -
HMR_3979 | H2O + PPi → 2 Pi | peroxisome | 3.6.1.1 | LHPP or PPA2 or PRUNE1 or PPA1 | -
HMR_6911 | FADH2 + ubiquinone ⇌ FAD + ubiquinol | mitochondria | 1.5.5.1 | ETFB or ETFA or SDHC or ETFDH | -
HMR_6912 | H2O + PPi → 2 Pi | mitochondria | 3.6.1.1 | LHPP or PPA2 or PRUNE1 or PPA1 | -
HMR_6916 | ADP [mitochondria] + 4 H+ [cytosol] + Pi [mitochondria] → ATP [mitochondria] + 4 H+ [mitochondria] + H2O [mitochondria] | several | 3.6.1.3, 3.6.1.5, 3.6.3.1, 3.6.3.10, 3.6.3.14, 3.6.3.8, 3.6.3.9, 3.6.4.3, 3.6.4.4, 3.6.4.6, 3.6.4.12, 3.6.4.13 | CFTR or RECQL or DDX11 or ATP2C1 or ATP1A2 or SPAST or ATP6V0A1 or SKIV2L2 or ATP6V1H or ENTPD2 or ATP9A or ATP11B or ATP2B4 or ATP2C2 or DDX20 or DDX3Y or DHX8 or ATP2B3 or ATP11A or ATP1B3 or ATP2B1 or ATP6AP1 or MCM2 or MOV10L1 or NSF or ATP2A3 or ATP12A or MCM6 or DDX1 or DDX43 or ATP8B1 or ATRX or DDX18 or DDX24 or ATP5D or DDX17 or MCM5 or ATP6V1D or CHD8 or KIF3B or DHX35 or ATP1B4 or ATP11C or KATNAL1 or ATP8B4 or MCM4 or ERCC2 or ATP1A3 or DDX49 or ATP4A or ATP6V0A4 or DDX50 or RECQL5 or DDX5 or DHX15 or DDX6 or TCIRG1 or ATP5B or DDX55 or CHD4 or MCM9 or MCM3 or ATP6V0E1 or ATP6V1A or IFIH1 or ATP6V1B1 or CHD5 or ATP5F1 or ATP6V0B or ATP10B or DDX39A or ATPAF1 or ATP5E or CHD6 or DDX27 or ATP8A1 or ATP5S or DDX31 or MCM8 or HELB or ATP6V1F or INO80 or ATP1B2 or ATP8B3 or DDX54 or ATP6V1E1 or DHX30 or ATP1A4 or ATP8A2 or FBXO18 or ATP5G2 or DHX9 or DDX56 or BRIP1 or ATP6V1G1 or ENTPD1 or DNA2 or SMARCAL1 or PIF1 or DHX38 or ENSG00000141141 or EIF4A3 or ATP1B1 or ATP8B2 or ATP6V1C2 or SNRNP200 or DQX1 or ATP10D or DDX46 or ATP6V1B2 or ATP6V0D2 or DHX37 or ATP6V1G3 or ATP5A1 or DDX4 or CHD1 or ATP5G3 or ATP5J or ATP6V1C1 or ATAD2 or EIF4A2 or ATP2B2 or ATP5G1 or ATP6V0D1 or RECQL4 or HFM1 or SMARCAD1 or ERCC3 or DHX57 or ATP1A1 or RAD54L2 or WRN or ATP5C1 or DDX21 or ATP9B or MCM7 or NAV2 or KATNAL2 or ATP5L or ATP5H or ENTPD3 or ATP5I or CHD3 or ATP6V0E2 or CANT1 or CHD7 or ATPAF2 or CHD2 or DDX23 or ATP2A2 or DHX36 or CHD9 or DDX10 or RUVBL2 or DDX41 or DDX51 or ATP6V0A2 or ATP6V0C or ATP4B or KATNA1 or DYNC2H1 or GTF2F2 or ENTPD8 or ATP2A1 or BLM or DDX42 or DDX39B or MT-ATP6 or DHX16 or ATP10A or ATP6V1G2 or DDX47 or DDX3X or ENSG00000229604 or ATP6V1G2 or ATP5J2 or ATP5O or ATP5L2 or ATP6V1E2 or RTEL1 | -
HMR_6921 | 5 H+ [mitochondria] + NADH [mitochondria] + ubiquinone [mitochondria] → 4 H+ [cytosol] + NAD+ [mitochondria] + ubiquinol [mitochondria] | several | 1.6.5.3 | NDUFAB1 or NDUFS1 or NDUFB4 or NDUFB2 or NDUFB7 or EARS2 or NDUFC1 or NDUFS8 or IK or NDUFS7 or NDUFB3 or NDUFA8 or NDUFA1 or NDUFA5 or NDUFA10 or NDUFA2 or NDUFB5 or NDUFA9 or NDUFB10 or NDUFS6 or NDUFB11 or NDUFB9 or NDUFC2 or NDUFS2 or NDUFV3 or NDUFS4 or NDUFB6 or NDUFB8 or AC010323.1 or NDUFV1 or NDUFS5 or NDUFA3 or NDUFA11 or NDUFV2 or NDUFB1 or NDUFA12 or NDUFA6 or NDUFA4L2 or NDUFA13 or NDUFA4 or MT-ND6 or MT-ND2 or MT-ND5 or MT-ND3 or MT-ND4 or MT-ND1 or MT-ND4L or NDUFS3 | -
Sn-Glycerol-3-Phosphate: (Acceptor) 2-Oxidoreductase | sn-glycerol-3-phosphate [cytosol] + ubiquinone [mitochondria] → DHAP [cytosol] + ubiquinol [mitochondria] | several | 1.1.5.3 | GPD2 | 11955283, 2115809, 2923620, 3338458, 340460, 8401296, 8549872, 8579375, 9171333, 9244403, 9559543
ATP synthase (four protons for one ATP) | ADP [mitochondria] + Pi [mitochondria] + 4 H+ [inner mitochondria] → ATP [mitochondria] + 3 H+ [mitochondria] + H2O [mitochondria] | several | - | (((NSF or NSF or NSF) and ATP5F1 and ATP5J and ATP5G1 and ATP5L and ATP5H and ATP5I and ATP5J2) or ((NSF or NSF or NSF) and ATP5F1 and ATP5G3 and ATP5J and ATP5L and ATP5H and ATP5I and ATP5J2) or ((NSF or NSF or NSF) and ATP5F1 and ATP5G2 and ATP5J and ATP5L and ATP5H and ATP5I and ATP5J2)) and ATP5D and ATP5B and ATP5E and ATP5S and ATP5A1 and ATP5C1 and ATP5O and ATP5L2 | -
NADH2 u10mi | 5 H+ [mitochondria] + NADH [mitochondria] + ubiquinone [mitochondria] → NAD+ [mitochondria] + ubiquinol [mitochondria] + 4 H+ [inner mitochondria] | several | - | ((NDUFA3 or AC012314.1 or AC012314.4 or AC012314.5 or AC012314.6 or NDUFA3 or AC012314.8 or AC012314.10 or AC012314.11 or AC012314.12) and (NDUFA6 or NDUFA6 or NDUFA6 or NDUFA6 or NDUFA6) and (NDUFA10 or NDUFA10) and (NDUFS1 or NDUFS1) and NDUFAB1 and NDUFB4 and NDUFB2 and NDUFB7 and TUSC3 and NDUFC1 and NDUFS8 and NDUFS7 and NDUFB3 and NDUFA8 and NDUFA1 and NDUFA5 and NDUFA2 and NDUFB5 and NDUFA9 and NDUFB10 and NDUFS6 and NDUFB9 and NDUFC2 and NDUFS2 and NDUFV3 and NDUFS4 and NDUFB6 and NDUFB8 and NDUFV1 and NDUFS5 and NDUFA11 and NDUFV2 and NDUFB1 and NDUFA12 and NDUFA13 and NDUFA4 and MT-ND6 and MT-ND2 and MT-ND5 and MT-ND3 and MT-ND4 and MT-ND1 and MT-ND4L and NDUFS3 and NDUFA7) or ((NDUFA3 or AC012314.1 or AC012314.4 or AC012314.5 or AC012314.6 or NDUFA3 or AC012314.8 or AC012314.10 or AC012314.11 or AC012314.12) and (NDUFA6 or NDUFA6 or NDUFA6 or NDUFA6 or NDUFA6) and (NDUFA10 or NDUFA10) and (NDUFS1 or NDUFS1) and NDUFAB1 and NDUFB4 and NDUFB2 and NDUFB7 and TUSC3 and NDUFC1 and NDUFS8 and NDUFS7 and NDUFB3 and NDUFA8 and NDUFA1 and NDUFA5 and NDUFA2 and NDUFB5 and NDUFA9 and NDUFB10 and NDUFS6 and NDUFB11 and NDUFB9 and NDUFC2 and NDUFS2 and NDUFV3 and NDUFS4 and NDUFB6 and NDUFB8 and NDUFV1 and NDUFS5 and NDUFA11 and NDUFV2 and NDUFB1 and NDUFA12 and NDUFA13 and NDUFA4 and MT-ND6 and MT-ND2 and MT-ND5 and MT-ND3 and MT-ND4 and MT-ND1 and MT-ND4L and NDUFS3 and NDUFA7) | -
HMR_6914 | 4 ferrocytochrome C [mitochondria] + 8 H+ [mitochondria] + O2 [mitochondria] → 4 ferricytochrome C [mitochondria] + 4 H+ [cytosol] + 2 H2O [mitochondria] | several | 1.9.3.1 | COX15 or COX6A1 or COX7A2 or COX7A2L or COX6B1 or COX7C or COX4I2 or COX4I1 or COX7B or COX5B or COX17 or COX6A2 or COX6B2 or COX7A1 or COX6C or COX7B2 or COX8A or COX5A or COX8C or MT-CO2 or MT-CO1 or MT-CO3 or ENSG00000235957 or ENSG00000242836 or ENSG00000250630 | -
HMR_6918 | 2 ferricytochrome C [mitochondria] + 2 H+ [mitochondria] + ubiquinol [mitochondria] → 2 ferrocytochrome C [mitochondria] + 4 H+ [cytosol] + ubiquinone [mitochondria] | several | 1.10.2.2 | UQCRC1 or UQCR11 or UQCRC2 or UQCRB or UQCRQ or UQCRFS1 or UQCRH or CYC1 or UQCR10 or MT-CYB | -
CYOOm3i | 4 ferrocytochrome C [mitochondria] + 7.92 H+ [mitochondria] + O2 [mitochondria] → 4 ferricytochrome C [mitochondria] + 1.96 H2O [mitochondria] + 0.02 O2- [mitochondria] + 4 H+ [inner mitochondria] | several | - | (COX8C or COX8C) and COX6A1 and COX7A2 and COX7A2L and COX6B1 and COX4I2 and COX4I1 and COX7B and COX5B and COX6A2 and COX6B2 and COX7A1 and COX6C and COX7B2 and COX8A and COX5A and MT-CO2 and MT-CO1 and MT-CO3 | -
CYOR u10mi | 2 ferricytochrome C [mitochondria] + 2 H+ [mitochondria] + ubiquinol [mitochondria] → 2 ferrocytochrome C [mitochondria] + ubiquinone [mitochondria] + 4 H+ [inner mitochondria] | several | - | (UQCRC2 or UQCRC2) and UQCRC1 and UQCR11 and UQCRB and UQCRQ and UQCRFS1 and UQCRH and CYC1 and UQCR10 and MT-CYB | -
CYOOm2i | 4 ferrocytochrome C [mitochondria] + 8 H+ [mitochondria] + O2 [mitochondria] → 4 ferricytochrome C [mitochondria] + 2 H2O [mitochondria] + 4 H+ [inner mitochondria] | several | - | (COX8C or COX8C) and (UQCRC2 or UQCRC2) and UQCRC1 and COX6A1 and COX7A2 and COX6B1 and UQCR11 and COX4I1 and COX7B and COX5B and UQCRB and COX6A2 and UQCRQ and COX6C and UQCRFS1 and COX7B2 and UQCRH and COX8A and COX5A and CYC1 and UQCR10 and MT-CYB | -

Genes: LHPP, PPA2, PRUNE1, PPA1, ETFB, ETFA, SDHC, ETFDH, COX15, COX6A1, COX7A2, COX7A2L, COX6B1, COX7C, COX4I2, COX4I1, COX7B, COX5B, COX17, COX6A2, COX6B2, COX7A1, COX6C, COX7B2, COX8A, COX5A, COX8C, MT-CO2, MT-CO1, MT-CO3, ENSG00000235957, ENSG00000242836, ENSG00000250630, CFTR, RECQL, DDX11, ATP2C1, ATP1A2, SPAST, ATP6V0A1, SKIV2L2, ATP6V1H, ENTPD2, ATP9A, ATP11B, ATP2B4, ATP2C2, DDX20, DDX3Y, DHX8, ATP2B3, ATP11A, ATP1B3, ATP2B1, ATP6AP1, MCM2, MOV10L1, NSF, ATP2A3, ATP12A, MCM6, DDX1, DDX43, ATP8B1, ATRX, DDX18, DDX24, ATP5D, DDX17, MCM5, ATP6V1D, CHD8, KIF3B, DHX35, ATP1B4, ATP11C, KATNAL1, ATP8B4, MCM4, ERCC2, ATP1A3, DDX49, ATP4A, ATP6V0A4, DDX50, RECQL5, DDX5, DHX15, DDX6, TCIRG1, ATP5B, DDX55, CHD4, MCM9, MCM3, ATP6V0E1, ATP6V1A, IFIH1, ATP6V1B1, CHD5, ATP5F1, ATP6V0B, ATP10B, DDX39A, ATPAF1, ATP5E, CHD6, DDX27, ATP8A1, ATP5S, DDX31, MCM8, HELB, ATP6V1F, INO80, ATP1B2, ATP8B3, DDX54, ATP6V1E1, DHX30, ATP1A4, ATP8A2, FBXO18, ATP5G2, DHX9, DDX56, BRIP1, ATP6V1G1, ENTPD1, DNA2, SMARCAL1, PIF1, DHX38, ENSG00000141141, EIF4A3, ATP1B1, ATP8B2, ATP6V1C2, SNRNP200, DQX1, ATP10D, DDX46, ATP6V1B2, ATP6V0D2, DHX37, ATP6V1G3, ATP5A1, DDX4, CHD1, ATP5G3, ATP5J, ATP6V1C1, ATAD2, EIF4A2, ATP2B2, ATP5G1, ATP6V0D1, RECQL4, HFM1, SMARCAD1, ERCC3, DHX57, ATP1A1, RAD54L2, WRN, ATP5C1, DDX21, ATP9B, MCM7, NAV2, KATNAL2, ATP5L, ATP5H, ENTPD3, ATP5I, CHD3, ATP6V0E2, CANT1, CHD7, ATPAF2, CHD2, DDX23, ATP2A2, DHX36, CHD9, DDX10, RUVBL2, DDX41, DDX51, ATP6V0A2, ATP6V0C, ATP4B, KATNA1, DYNC2H1, GTF2F2, ENTPD8, ATP2A1, BLM, DDX42, DDX39B, MT-ATP6, DHX16, ATP10A, ATP6V1G2, DDX47, DDX3X, ENSG00000229604, ATP5J2, ATP5O, ATP5L2, ATP6V1E2, RTEL1, UQCRC1, UQCR11, UQCRC2, UQCRB, UQCRQ, UQCRFS1, UQCRH, CYC1, UQCR10, MT-CYB, NDUFAB1, NDUFS1, NDUFB4, NDUFB2, NDUFB7, EARS2, NDUFC1, NDUFS8, IK, NDUFS7, NDUFB3, NDUFA8, NDUFA1, NDUFA5, NDUFA10, NDUFA2, NDUFB5, NDUFA9, NDUFB10, NDUFS6, NDUFB11, NDUFB9, NDUFC2, NDUFS2, NDUFV3, NDUFS4, NDUFB6, NDUFB8, AC010323.1, NDUFV1, NDUFS5, NDUFA3, NDUFA11, NDUFV2, NDUFB1, NDUFA12, NDUFA6, NDUFA4L2, NDUFA13, NDUFA4, MT-ND6, MT-ND2, MT-ND5, MT-ND3, MT-ND4, MT-ND1, MT-ND4L, NDUFS3, GPD2, AC012314.1, AC012314.4, AC012314.5, AC012314.6, AC012314.8, AC012314.10, AC012314.11, AC012314.12, TUSC3, NDUFA7